Reactions with no subsystem in Ruminococcus sp. A254.MGS-254 & CAG:254 (metagenomic species pangenome msp_0178) (part 1 of 3)
Subsystem of Gut microbiome atlas model msp_0178, a genome-scale metabolic model of Ruminococcus sp. A254.MGS-254 & CAG:254 (metagenomic species pangenome msp_0178). It holds 477 reactions.

reaction | equation | compartment | EC | gene rule | PMID
Raffinose:raffinose alpha-D-galactosyltransferase | 2 Melitose <-> Sucrose + 1F-alpha-D-Galactosylraffinose | cytosol | 2.4.1.166 | - | -
Triphosphate phosphohydrolase | Phosphate + PPi -> H2O + Triphosphate | cytosol | 3.6.1.25, 3.6.1.1 | - | -
ATP:polyphosphate phosphotransferase | ADP + H+ + Triphosphate -> ATP + PPi | cytosol | 2.7.4.1 | - | -
adenylate kinase (Inorganic triphosphate) | AMP + H+ + Triphosphate <-> ADP + PPi | cytosol | 2.7.4.3 | - | -
D-Glucose-6-phosphate ketol-isomerase | D-glucose-6-phosphate <-> D-fructose-6-phosphate | cytosol | 5.3.1.9 | - | -
Pyrophosphate:D-fructose-6-phosphate 1-phosphotransferase | PPi + D-fructose-6-phosphate -> Phosphate + H+ + D-fructose-1,6-bisphosphate | cytosol | 2.7.1.90 | - | -
CTP:D-fructose-6-phosphate 1-phosphotransferase | CTP + D-fructose-6-phosphate -> CDP + D-fructose-1,6-bisphosphate | cytosol | 2.7.1.11 | - | -
CTP:pyruvate O2-phosphotransferase | Phosphoenolpyruvate + CDP -> Pyruvate + CTP | cytosol | 2.7.1.40 | - | -
Cystathionine L-homocysteine-lyase (deaminating) | H2O + Cystathionine <-> NH3 + Pyruvate + Homocysteine | cytosol | 4.4.1.8 | - | -
2-Acetolactate pyruvate-lyase (carboxylating) | TPP + ALCTT <-> Pyruvate + 2-Hydroxyethyl-ThPP | cytosol | 2.2.1.6 | - | -
rxn05938 | CoA + Pyruvate + Oxidizedferredoxin -> CO2 + Acetyl-CoA + H+ + Reducedferredoxin | cytosol | 1.2.7.1 | - | -
Acetyl-CoA:citrate CoA-transferase | Acetyl-CoA + Citrate <-> Acetate + (3S)-Citryl-CoA | cytosol | 2.8.3.10 | - | -
O-Acetylhomoserine succinate-lyase (adding cysteine) | Selenocysteine + O-Acetylhomoserine <-> Acetate + H+ + Selenocystathionine | cytosol | 2.5.1.48 | - | -
Selenocystathionine Lysteine-lyase (deaminating) | H2O + Selenocystathionine <-> NH3 + 2-Oxobutyrate + Selenocysteine | cytosol | 4.4.1.1 | - | -
(S)-2-Aceto-2-hydroxybutanoate pyruvate-lyase (carboxylating) | 2-Oxobutyrate + 2-Hydroxyethyl-ThPP -> TPP + 2-Aceto-2-hydroxybutanoate | cytosol | 2.2.1.6 | - | -
D-xylulose-5-phosphate:thiamin diphosphate | TPP + D-Xylulose5-phosphate <-> Glyceraldehyde3-phosphate + 2-(1,2-Dihydroxyethyl)-TPP | cytosol | 2.2.1.1, 2.2.1.3 | - | -
D-Sedoheptulose-7-phosphate:thiamin diphosphate | TPP + Sedoheptulose7-phosphate <-> ribose-5-phosphate + 2-(1,2-Dihydroxyethyl)-TPP | cytosol | 2.2.1.1 | - | -
Biomass_Bacteria | 54.613 H2O + 59.98 ATP + 0.001787 NAD + 4.5e-05 NADH + 0.000335 NADPH + 0.000112 NADP + 0.000168 CoA + 0.01128 NH3 + 0.000223 FAD + 0.000223 Pyridoxal phosphate + 0.000223 S-Adenosyl-L-methionine + 0.000279 Acetyl-CoA + 0.2557 L-Glutamate + 0.000223 Heme + 0.003008 Mn2+ + 0.5953 Glycine + 0.003008 Zn2+ + 0.4991 L-Alanine + 0.2091 GTP + 0.3334 L-Lysine + 0.2342 L-Aspartate + 0.000223 GSH + 0.00376 Sulfate + 0.2874 L-Arginine + 0.1298 CTP + 0.2557 L-Glutamine + 0.2097 L-Serine + 0.000223 TPP + 0.003008 Cu2+ + 0.1493 L-Methionine + 0.1401 UTP + 0.004512 Ca2+ + 0.05523 L-Tryptophan + 0.18 L-Phenylalanine + 0.134 L-Tyrosine + 3.1e-05 Malonyl-CoA + 9.8e-05 Succinyl-CoA + 0.08899 L-Cysteine + 0.000223 Tetrahydrofolate + 0.004512 Cl- + 0.4378 L-Leucine + 0.02481 dATP + 0.03327 Putrescine + 0.0921 L-Histidine + 0.000223 5-10-Methylenetetrahydrofolate + 0.2148 L-Proline + 0.2342 L-Asparagine + 0.003008 Co2+ + 0.4119 L-Valine + 0.2465 L-Threonine + 0.000223 10-Formyltetrahydrofolate + 0.000223 Chorismate + 0.000223 Riboflavin + 0.02561 dGTP + 0.007519 Mg + 0.006744 Spermidine + 0.2823 L-Isoleucine + 0.000223 5-Methyltetrahydrofolate + 0.02561 dCTP + 0.02481 TTP + 0.000223 Siroheme + 5.5e-05 Bactoprenyl diphosphate + 0.006767 Fe2+ + 0.006767 fe3 + 0.001345 two linked disacharide tripeptide murein units (uncrosslinked, middle of chain) + 0.000605 two disacharide linked murein units, tripeptide crosslinked tetrapeptide (A2pm->D-ala) (middle of chain) + 0.005381 two linked disacharide tetrapeptide murein units (uncrosslinked, middle of chain) + 0.005448 two disacharide linked murein units, tetrapeptide corsslinked tetrapeptide (A2pm->D-ala) (middle of chain) + 0.000673 three disacharide linked murein units (tetrapeptide crosslinked tetrapeptide (A2pm->D-ala) & tetrapeptide corsslinked tetrapeptide (A2pm->D-ala)) (middle of chain) -> 59.81 ADP + 58.8062 Phosphate + 0.7498 PPi + 59.81 H+ + Biomass | cytosol | - | - | -
2-oxobutanoate:ferredoxin 2-oxidoreductase (CoA-propionylating) | CoA + 2-Oxobutyrate + Oxidizedferredoxin <-> CO2 + H+ + Propionyl-CoA + Reducedferredoxin | cytosol | 1.2.7.1, 1.2.7.2 | - | -
L-Glutamate:ferredoxin oxidoreductase (transaminating) | 2 L-Glutamate + Oxidizedferredoxin <-> 2-Oxoglutarate + L-Glutamine + 2 H+ + Reducedferredoxin | cytosol | 1.4.7.1 | - | -
4-Hydroxy-L-glutamate:2-oxoglutarate aminotransferase | 2-Oxoglutarate + 4-Hydroxy-L-glutamate <-> L-Glutamate + 4-Hydroxy-2-oxoglutarate | cytosol | 2.6.1.23, 2.6.1.1 | - | -
10-Formyltetrahydrofolate:L-glutamate ligase (ADP-forming) | ATP + L-Glutamate + 10-Formyltetrahydrofolate -> ADP + Phosphate + H+ + 10-Formyl-THF-L-glutamate | cytosol | 6.3.2.12, 6.3.2.17 | - | -
10-Formyltetrahydrofolyl L-glutamate:L-glutamate gamma-ligase | ATP + L-Glutamate + 10-Formyl-THF-L-glutamate -> ADP + Phosphate + H+ + 10-Formyl-THF-polyglutamate | cytosol | 6.3.2.17 | - | -
Oxalosuccinate:NADP+ oxidoreductase (decarboxylating) | NADPH + CO2 + 2-Oxoglutarate -> NADP + 2 H+ + Oxalosuccinate | cytosol | 1.1.1.42 | - | -
2-oxoglutarate synthase (rev) | CO2 + H+ + Succinyl-CoA + Reducedferredoxin <-> CoA + 2-Oxoglutarate + Oxidizedferredoxin | cytosol | 1.2.7.3 | - | -
rxn11732 | NADH + 2-Oxoglutarate + H+ -> NAD + 2-Hydroxyglutarate | cytosol | 1.1.1.95 | - | -
Reduced ferredoxin:H+ oxidoreductase | 2 Oxidizedferredoxin + H2 -> 2 H+ + 2 Reducedferredoxin | cytosol | 1.12.7.2 | - | -
Hydrogen-sulfide:ferredoxin oxidoreductase | 7 H+ + Sulfite + 3 Reducedferredoxin -> 3 H2O + H2S + 3 Oxidizedferredoxin | cytosol | 1.8.7.1 | - | -
Ferredoxin:NADP+ oxidoreductase | NADP + H+ + Reducedferredoxin <-> NADPH + Oxidizedferredoxin | cytosol | 1.18.1.2 | - | -
Hydrogen-sulfide:ferredoxin oxidoreductase | 3 H2O + Selenide + 6 Oxidizedferredoxin <-> 6 H+ + Selenite + 6 Reducedferredoxin | cytosol | 1.8.7.1 | - | -
AMP,sulfite:(acceptor) oxidoreductase | AMP + Cytochrome c3+ + Selenite -> 2 H+ + Cytochrome c2+ + Adenylylselenate | cytosol | 1.8.99.2 | - | -
AMP,sulfite:(acceptor) oxidoreductase | 2 Cytochrome c2+ + Adenylylselenate -> AMP + 2 Cytochrome c3+ + Selenite | cytosol | 1.8.99.2 | - | -
ATP:adenylylsulfate 3'-phosphotransferase | ATP + Adenylylselenate <-> ADP + H+ + 3'-Phosphoadenylylselenate | cytosol | 2.7.1.25 | - | -
3-(indol-3-yl)pyruvate:ferredoxin oxidoreductase | CO2 + H+ + S-2-(Indol-3-yl)acetyl-CoA + Reducedferredoxin -> CoA + Indolepyruvate + Oxidizedferredoxin | cytosol | 1.2.7.8 | - | -
Acetyl-CoA:maltose O-acetyltransferase | Acetyl-CoA + Maltose -> CoA + Acetyl-maltose | cytosol | 2.3.1.79 | - | -
Acetyl-CoA:kanamycin-B N6'-acetyltransferase | Acetyl-CoA + Bekanamycin -> CoA + H+ + N6'-Acetylkanamycin-B | cytosol | 2.3.1.82 | - | -
KAS8 | 14 NADPH + Acetyl-CoA + 20 H+ + 7 Malonyl-CoA -> 6 H2O + 14 NADP + 8 CoA + 7 CO2 + Palmitate | cytosol | 2.3.1.41 | - | -
b-ketoacyl synthetase (n-C14:0) | 12 NADPH + Acetyl-CoA + 17 H+ + 6 Malonyl-CoA -> 5 H2O + 12 NADP + 7 CoA + 6 CO2 + Myristic acid | cytosol | 2.3.1.41 | - | -
Acyl-CoA:beta-D-galactoside 6-acetyltransferase | Acetyl-CoA + beta-D-Galactoside -> CoA + 6-Acetyl-beta-D-galactoside | cytosol | 2.3.1.18 | - | -
Acetyl-CoA:carbon-dioxide ligase (ADP-forming) | Acetyl-CoA + Carboxybiotin-carboxyl-carrier protein -> Malonyl-CoA + Holo-[carboxylase] | cytosol | 6.4.1.2 | - | -
KAS1 | 10 NADPH + 14 H+ + 5 Malonyl-CoA + Isobutyryl-CoA -> 4 H2O + 10 NADP + 6 CoA + 5 CO2 + fa1 | cytosol | 2.3.1.41 | - | -
FACOAL140(ISO) | ATP + CoA + H+ + fa1 -> PPi + AMP + fa1coa | cytosol | 6.2.1.3 | - | -
G3POA_BS | Glycerol-3-phosphate + 0.1 Palmitoyl-CoA + 0.03 strcoa + 0.03 Myristoyl-CoA + 0.07 fa11coa + 0.17 fa12coa + 0.01 fa1coa + 0.2 fa3coa + 0.34 fa4coa + 0.05 fa6coa <-> CoA + 0.01 1ag3p_BS | cytosol | 2.3.1.15 | - | -
glycerol-3-phosphate O-acyltransferase | Glycerol-3-phosphate + 0.1 Palmitoyl-CoA + 0.03 strcoa + 0.03 Myristoyl-CoA + 0.07 Iso-C17:0 CoA + 0.17 Anteiso-C17:0 CoA + 0.01 Iso-C14:0 CoA + 0.2 Iso-C15:0 CoA + 0.34 Anteiso-C15:0 CoA + 0.05 Iso-C16:0 CoA <-> CoA + 0.01 1ag3p_BS | cytosol | 2.3.1.15 | - | -
isotetradecanoyl-glycerol-3-phosphate O-acyltransferase | Glycerol-3-phosphate + fa1coa -> CoA + 1-isotetradecanoyl-sn-glycerol 3-phosphate | cytosol | 2.3.1.15 | - | -
isotetradecanoyl-1-acylglycerol-3-phosphate O-acyltransferase | fa1coa + 1-isotetradecanoyl-sn-glycerol 3-phosphate -> CoA + 1,2-diisotetradecanoyl-sn-glycerol 3-phosphate | cytosol | 2.3.1.51 | - | -
isotetradecanoyl-phosphatidate cytidylyltransferase | CTP + 1,2-diisotetradecanoyl-sn-glycerol 3-phosphate <-> PPi + CDP-1,2-diisotetradecanoylglycerol | cytosol | 2.7.7.41 | - | -
isotetradecanoyl-CDPdiacylglycerol:sn-glycerol-3-phosphate 3-phosphatidyltransferase | Glycerol-3-phosphate + CDP-1,2-diisotetradecanoylglycerol -> CMP + Diisotetradecanoylphosphatidylglycerophosphate | cytosol | 2.7.8.5 | - | -
isotetradecanoyl-Phosphatidylglycerophosphate phosphohydrolase | H2O + Diisotetradecanoylphosphatidylglycerophosphate -> Phosphate + H+ + Diisotetradecanoylphosphatidylglycerol | cytosol | 3.1.3.27 | - | -
fatty-acid--CoA ligase (Iso-C14:0) | ATP + CoA + H+ + fa1 -> PPi + AMP + Iso-C14:0 CoA | cytosol | 6.2.1.3 | - | -
KAS11 | 12 NADPH + 17 H+ + 6 Malonyl-CoA + Isovaleryl-CoA -> 5 H2O + 12 NADP + 7 CoA + 6 CO2 + fa11 | cytosol | 2.3.1.41 | - | -
FACOAL170(ISO) | ATP + CoA + H+ + fa11 -> PPi + AMP + fa11coa | cytosol | 6.2.1.3 | - | -
isoheptadecanoyl-glycerol-3-phosphate O-acyltransferase | Glycerol-3-phosphate + fa11coa -> CoA + 1-isoheptadecanoyl-sn-glycerol 3-phosphate | cytosol | 2.3.1.15 | - | -
isoheptadecanoyl-1-acylglycerol-3-phosphate O-acyltransferase | fa11coa + 1-isoheptadecanoyl-sn-glycerol 3-phosphate -> CoA + 1,2-diisoheptadecanoyl-sn-glycerol 3-phosphate | cytosol | 2.3.1.51 | - | -
isoheptadecanoyl-phosphatidate cytidylyltransferase | CTP + 1,2-diisoheptadecanoyl-sn-glycerol 3-phosphate <-> PPi + CDP-1,2-diisoheptadecanoylglycerol | cytosol | 2.7.7.41 | - | -
isoheptadecanoyl-CDPdiacylglycerol:sn-glycerol-3-phosphate 3-phosphatidyltransferase | Glycerol-3-phosphate + CDP-1,2-diisoheptadecanoylglycerol -> CMP + Diisoheptadecanoylphosphatidylglycerophosphate | cytosol | 2.7.8.5 | - | -
isoheptadecanoyl-Phosphatidylglycerophosphate phosphohydrolase | H2O + Diisoheptadecanoylphosphatidylglycerophosphate -> Phosphate + H+ + Diisoheptadecanoylphosphatidylglycerol | cytosol | 3.1.3.27 | - | -
fatty-acid--CoA ligase (Iso-C17:0) | ATP + CoA + H+ + fa11 -> PPi + AMP + Iso-C17:0 CoA | cytosol | 6.2.1.3 | - | -
KAS12 | 12 NADPH + 17 H+ + 6 Malonyl-CoA + 2-Methylbutyryl-CoA -> 5 H2O + 12 NADP + 7 CoA + 6 CO2 + fa12 | cytosol | 2.3.1.41 | - | -
FACOAL170(anteiso) | ATP + CoA + H+ + fa12 -> PPi + AMP + fa12coa | cytosol | 6.2.1.3 | - | -
anteisoheptadecanoyl-glycerol-3-phosphate O-acyltransferase | Glycerol-3-phosphate + fa12coa -> CoA + 1-anteisoheptadecanoyl-sn-glycerol 3-phosphate | cytosol | 2.3.1.15 | - | -
anteisoheptadecanoyl-1-acylglycerol-3-phosphate O-acyltransferase | fa12coa + 1-anteisoheptadecanoyl-sn-glycerol 3-phosphate -> CoA + 1,2-dianteisoheptadecanoyl-sn-glycerol 3-phosphate | cytosol | 2.3.1.51 | - | -
anteisoheptadecanoyl-phosphatidate cytidylyltransferase | CTP + 1,2-dianteisoheptadecanoyl-sn-glycerol 3-phosphate <-> PPi + CDP-1,2-dianteisoheptadecanoylglycerol | cytosol | 2.7.7.41 | - | -
anteisoheptadecanoyl-CDPdiacylglycerol:sn-glycerol-3-phosphate 3-phosphatidyltransferase | Glycerol-3-phosphate + CDP-1,2-dianteisoheptadecanoylglycerol -> CMP + Dianteisoheptadecanoylphosphatidylglycerophosphate | cytosol | 2.7.8.5 | - | -
anteisoheptadecanoyl-Phosphatidylglycerophosphate phosphohydrolase | H2O + Dianteisoheptadecanoylphosphatidylglycerophosphate -> Phosphate + H+ + Dianteisoheptadecanoylphosphatidylglycerol | cytosol | 3.1.3.27 | - | -
fatty-acid--CoA ligase (anteiso-C17:0) | ATP + CoA + H+ + fa12 -> PPi + AMP + Anteiso-C17:0 CoA | cytosol | 6.2.1.3 | - | -
KAS3 | 10 NADPH + 14 H+ + 5 Malonyl-CoA + Isovaleryl-CoA -> 4 H2O + 10 NADP + 6 CoA + 5 CO2 + fa3 | cytosol | 2.3.1.41 | - | -
FACOAL150(ISO) | ATP + CoA + H+ + fa3 -> PPi + AMP + fa3coa | cytosol | 6.2.1.3 | - | -
isopentadecanoyl-glycerol-3-phosphate O-acyltransferase | Glycerol-3-phosphate + fa3coa -> CoA + 1-isopentadecanoyl-sn-glycerol 3-phosphate | cytosol | 2.3.1.15 | - | -
isopentadecanoyl-1-acylglycerol-3-phosphate O-acyltransferase | fa3coa + 1-isopentadecanoyl-sn-glycerol 3-phosphate -> CoA + 1,2-diisopentadecanoyl-sn-glycerol 3-phosphate | cytosol | 2.3.1.51 | - | -
isopentadecanoyl-phosphatidate cytidylyltransferase | CTP + 1,2-diisopentadecanoyl-sn-glycerol 3-phosphate <-> PPi + CDP-1,2-diisopentadecanoylglycerol | cytosol | 2.7.7.41 | - | -
isopentadecanoyl-CDPdiacylglycerol:sn-glycerol-3-phosphate 3-phosphatidyltransferase | Glycerol-3-phosphate + CDP-1,2-diisopentadecanoylglycerol -> CMP + Diisopentadecanoylphosphatidylglycerophosphate | cytosol | 2.7.8.5 | - | -
isopentadecanoyl-Phosphatidylglycerophosphate phosphohydrolase | H2O + Diisopentadecanoylphosphatidylglycerophosphate -> Phosphate + H+ + Diisopentadecanoylphosphatidylglycerol | cytosol | 3.1.3.27 | - | -
fatty-acid--CoA ligase (Iso-C15:0) | ATP + CoA + H+ + fa3 -> PPi + AMP + Iso-C15:0 CoA | cytosol | 6.2.1.3 | - | -
KAS4 | 10 NADPH + 14 H+ + 5 Malonyl-CoA + 2-Methylbutyryl-CoA -> 4 H2O + 10 NADP + 6 CoA + 5 CO2 + fa4 | cytosol | 2.3.1.41 | - | -
FACOAL150(anteiso) | ATP + CoA + H+ + fa4 -> PPi + AMP + fa4coa | cytosol | 6.2.1.3 | - | -
anteisopentadecanoyl-glycerol-3-phosphate O-acyltransferase | Glycerol-3-phosphate + fa4coa -> CoA + 1-anteisopentadecanoyl-sn-glycerol 3-phosphate | cytosol | 2.3.1.15 | - | -
anteisopentadecanoyl-1-acylglycerol-3-phosphate O-acyltransferase | fa4coa + 1-anteisopentadecanoyl-sn-glycerol 3-phosphate -> CoA + 1,2-dianteisopentadecanoyl-sn-glycerol 3-phosphate | cytosol | 2.3.1.51 | - | -
anteisopentadecanoyl-phosphatidate cytidylyltransferase | CTP + 1,2-dianteisopentadecanoyl-sn-glycerol 3-phosphate <-> PPi + CDP-1,2-dianteisopentadecanoylglycerol | cytosol | 2.7.7.41 | - | -
anteisopentadecanoyl-CDPdiacylglycerol:sn-glycerol-3-phosphate 3-phosphatidyltransferase | Glycerol-3-phosphate + CDP-1,2-dianteisopentadecanoylglycerol -> CMP + Dianteisopentadecanoylphosphatidylglycerophosphate | cytosol | 2.7.8.5 | - | -
anteisopentadecanoyl-Phosphatidylglycerophosphate phosphohydrolase | H2O + Dianteisopentadecanoylphosphatidylglycerophosphate -> Phosphate + H+ + Dianteisopentadecanoylphosphatidylglycerol | cytosol | 3.1.3.27 | - | -
fatty-acid--CoA ligase (anteiso-C15:0) | ATP + CoA + H+ + fa4 -> PPi + AMP + Anteiso-C15:0 CoA | cytosol | 6.2.1.3 | - | -
KAS6 | 12 NADPH + 17 H+ + 6 Malonyl-CoA + Isobutyryl-CoA -> 5 H2O + 12 NADP + 7 CoA + 6 CO2 + fa6 | cytosol | 2.3.1.41 | - | -
FACOAL160(ISO) | ATP + CoA + H+ + fa6 -> PPi + AMP + fa6coa | cytosol | 6.2.1.3 | - | -
isohexadecanoyl-glycerol-3-phosphate O-acyltransferase | Glycerol-3-phosphate + fa6coa -> CoA + 1-isohexadecanoyl-sn-glycerol 3-phosphate | cytosol | 2.3.1.15 | - | -
isohexadecanoyl-1-acylglycerol-3-phosphate O-acyltransferase | fa6coa + 1-isohexadecanoyl-sn-glycerol 3-phosphate -> CoA + 1,2-diisohexadecanoyl-sn-glycerol 3-phosphate | cytosol | 2.3.1.51 | - | -
isohexadecanoyl-phosphatidate cytidylyltransferase | CTP + 1,2-diisohexadecanoyl-sn-glycerol 3-phosphate <-> PPi + CDP-1,2-diisohexadecanoylglycerol | cytosol | 2.7.7.41 | - | -
isohexadecanoyl-CDPdiacylglycerol:sn-glycerol-3-phosphate 3-phosphatidyltransferase | Glycerol-3-phosphate + CDP-1,2-diisohexadecanoylglycerol -> CMP + Diisohexadecanoylphosphatidylglycerophosphate | cytosol | 2.7.8.5 | - | -
isohexadecanoyl-Phosphatidylglycerophosphate phosphohydrolase | H2O + Diisohexadecanoylphosphatidylglycerophosphate -> Phosphate + H+ + Diisohexadecanoylphosphatidylglycerol | cytosol | 3.1.3.27 | - | -
fatty-acid--CoA ligase (Iso-C16:0) | ATP + CoA + H+ + fa6 -> PPi + AMP + Iso-C16:0 CoA | cytosol | 6.2.1.3 | - | -
b-ketoacyl synthetase (Anteiso-C17:1) | 11 NADPH + 16 H+ + 6 Malonyl-CoA + 2-Methylbutyryl-CoA <-> 5 H2O + 11 NADP + 7 CoA + 6 CO2 + Fatty acid (Anteiso-C17:1) | cytosol | 2.3.1.41 | - | -
fatty-acid--CoA ligase (anteiso-C17:1) | ATP + CoA + Fatty acid (Anteiso-C17:1) -> PPi + AMP + Anteiso-C17:1 CoA | cytosol | 6.2.1.3 | - | -
b-ketoacyl synthetase (n-C18:0) | 16 NADPH + Acetyl-CoA + 23 H+ + 8 Malonyl-CoA -> 7 H2O + 16 NADP + 9 CoA + 8 CO2 + ocdca | cytosol | 2.3.1.41 | - | -
fatty-acid-CoA ligase (octadecanoate transport via vectoral Co-A coupling) | ATP + CoA + H+ + ocdca -> PPi + AMP + strcoa | cytosol | 6.2.1.3 | - | -
stearoyl-1-acylglycerol-3-phosphate O-acyltransferase | strcoa + 1-octadecanoyl-sn-glycerol 3-phosphate -> CoA + 1,2-dioctadecanoyl-sn-glycerol 3-phosphate | cytosol | 2.3.1.51 | - | -
CDP-diacylglycerol synthetase (n-C18:0) | CTP + 1,2-dioctadecanoyl-sn-glycerol 3-phosphate <-> PPi + CDP-1,2-dioctadecanoylglycerol | cytosol | 2.7.7.41 | - | -
Phosphatidylglycerol synthase (n-C18:0) | Glycerol-3-phosphate + CDP-1,2-dioctadecanoylglycerol <-> CMP + Phosphatidylglycerophosphate dioctadecanoyl | cytosol | 2.7.8.5 | - | -
phosphatidylglycerol phosphate phosphatase (n-C18:0) | H2O + Phosphatidylglycerophosphate dioctadecanoyl -> Phosphate + H+ + Phosphatidylglycerol dioctadecanoyl | cytosol | 3.1.3.27 | - | -
b-ketoacyl synthetase (n-C18:1) | 15 NADPH + Acetyl-CoA + 22 H+ + 8 Malonyl-CoA -> 7 H2O + 15 NADP + 9 CoA + 8 CO2 + octadecenoate | cytosol | 2.3.1.41 | - | -
fatty-acid-CoA ligase (octadecenoate transport via vectoral Co-A coupling) | ATP + CoA + H+ + octadecenoate -> PPi + AMP + Octadecenoyl-CoA | cytosol | 6.2.1.3 | - | -
b-ketoacyl synthetase (Iso-C16:1) | 11 NADPH + 16 H+ + 6 Malonyl-CoA + Isobutyryl-CoA <-> 5 H2O + 11 NADP + 7 CoA + 6 CO2 + Fatty acid (Iso-C16:1) | cytosol | 2.3.1.41 | - | -
fatty-acid--CoA ligase (Iso-C16:1) | ATP + CoA + Fatty acid (Iso-C16:1) -> PPi + AMP + Iso-C16:1 CoA | cytosol | 6.2.1.3 | - | -
b-ketoacyl synthetase (n-C16:1) | 13 NADPH + Acetyl-CoA + 19 H+ + 7 Malonyl-CoA -> 6 H2O + 13 NADP + 8 CoA + 7 CO2 + hexadecenoate | cytosol | 2.3.1.41 | - | -
fatty-acid-CoA ligase (hexadecenoate transport via vectoral Co-A coupling) | ATP + CoA + H+ + hexadecenoate -> PPi + AMP + Hexadecenoyl-CoA | cytosol | 6.2.1.3 | - | -
b-ketoacyl synthetase (Iso-C17:1) | 11 NADPH + 16 H+ + 6 Malonyl-CoA + Isovaleryl-CoA <-> 5 H2O + 11 NADP + 7 CoA + 6 CO2 + Fatty acid (Iso-C17:1) | cytosol | 2.3.1.41 | - | -
fatty-acid--CoA ligase (Iso-C17:1) | ATP + CoA + Fatty acid (Iso-C17:1) -> PPi + AMP + Iso-C17:1 CoA | cytosol | 6.2.1.3 | - | -
biotin-carboxyl-carrier-protein:carbon-dioxide ligase (ADP-forming) | ATP + H2CO3 + Holo-[carboxylase] <-> ADP + Phosphate + H+ + Carboxybiotin-carboxyl-carrier protein | cytosol | 6.3.4.14 | - | -
D-glucose O-acetyltransferase | Acetyl-CoA + D-Glucose -> CoA + 6-Acetyl-D-glucose | cytosol | 2.3.1.79 | - | -
Spermidine acetyltransferase (N8) | Acetyl-CoA + Spermidine -> CoA + H+ + N8-Acetylspermidine | cytosol | 2.3.1.57 | - | -
Spermidine acetyltransferase (spermine) | 2 Acetyl-CoA + Spermine -> 2 CoA + 2 H+ + N1,N12-Diacetylspermine | cytosol | 2.3.1.57 | - | -
Acetyl-CoA:histone acetyltransferase | Acetyl-CoA + Histone-L-lysine -> CoA + Acetylhistone | cytosol | 2.3.1.48 | - | -
acetyl-CoA:phosphinothricin N-acetyltransferase | Acetyl-CoA + Phosphinothricin <-> CoA + N-Acetylphinothricin | cytosol | 2.3.1.183 | - | -
Phosphoenolpyruvate:protein-L-histidine N-pros-phosphotransferase | Pyruvate + H+ + Protein N-pros-phosphohistidine -> Phosphoenolpyruvate + Protein histidine | cytosol | 2.7.3.9 | - | -
UTP:pyruvate O2-phosphotransferase | UDP + Phosphoenolpyruvate -> Pyruvate + UTP | cytosol | 2.7.1.40 | - | -
PDH2 | CoA + Pyruvate + FMN + H+ -> CO2 + Acetyl-CoA + FMNH2 | cytosol | 1.2.7.1 | - | -
TMDSf | 5-10-Methylenetetrahydrofolate + dUMP + FMNH2 <-> FMN + Tetrahydrofolate + dTMP | cytosol | 2.1.1.45 | - | -
rxn90004 | Pyruvate + dCTP <-> Phosphoenolpyruvate + dCDP | cytosol | 2.7.1.40 | - | -
ITP:pyruvate O2-phosphotransferase | Phosphoenolpyruvate + IDP -> Pyruvate + ITP | cytosol | 2.7.1.40 | - | -
rxn90005 | Pyruvate + TTP <-> Phosphoenolpyruvate + dTDP | cytosol | 2.7.1.40 | - | -
ITP:D-fructose-6-phosphate 1-phosphotransferase | ITP + D-fructose-6-phosphate -> IDP + D-fructose-1,6-bisphosphate | cytosol | 2.7.1.11 | - | -
adentylate kinase (ITP) | AMP + ITP <-> ADP + IDP | cytosol | 2.7.4.3 | - | -
ITP:Sedoheptulose 7-phosphate 1-phosphotransferase | ITP + Sedoheptulose7-phosphate -> IDP + Sedoheptulose 1,7-bisphosphate | cytosol | 2.7.1.11 | - | -
UTP:D-fructose-6-phosphate 1-phosphotransferase | UTP + D-fructose-6-phosphate -> UDP + D-fructose-1,6-bisphosphate | cytosol | 2.7.1.11 | - | -
UTP:Sedoheptulose 7-phosphate 1-phosphotransferase | UTP + Sedoheptulose7-phosphate -> UDP + Sedoheptulose 1,7-bisphosphate | cytosol | 2.7.1.11 | - | -
UDP-N-acetylglucosamine diphosphorylase | UTP + N-Acetyl-D-glucosamine1-phosphate <-> PPi + UDP-N-acetyl-D-galactosamine | cytosol | 2.7.7.23 | - | -
UDP-N-acetyl-D-galactosamine pyrophosphohydrolase (periplasm) | H2O + UDP-N-acetyl-D-galactosamine -> UMP + N-Acetyl-D-galactosamine 1-phosphate | cytosol | 3.6.1.45 | - | -
UDPMurAc(oyl-L-Ala-D-gamma-Glu-L-Lys-D-Ala-D-Ala):undecaprenyl- | Undecaprenylphosphate + UDP-N-acetylmuramoyl-L-alanyl-D-glutamyl-L-lysyl-D-alanyl-D-alanine <-> UMP + N-acetylmuramoyl-L-alanyl-D-glutamyl-L-lysyl-D-alanyl-D-alanine-diphosphoundecaprenol | cytosol | 2.7.8.13 | - | -
UDP-N-acetylglucosamine-N-acetylmuramyl-(pentapeptide)pyrophosphoryl-undecaprenol N-acetylglucosamine transferase | UDP-N-acetylglucosamine + N-acetylmuramoyl-L-alanyl-D-glutamyl-L-lysyl-D-alanyl-D-alanine-diphosphoundecaprenol <-> UDP + Undecaprenyl-diphospho-N-acetylmuramoyl-(N-acetylglucosamine)-L-alanyl-D-glutamyl-L-lysyl-D-alanyl-D-alanine | cytosol | 2.4.1.227 | - | -
Undecaprenyl-diphospho-N-acetylmuramoyl-(N-acetylglucosamine)- | ATP + NH3 + Undecaprenyl-diphospho-N-acetylmuramoyl-(N-acetylglucosamine)-L-alanyl-D-glutamyl-L-lysyl-D-alanyl-D-alanine -> ADP + Phosphate + H+ + Undecaprenyl-diphospho-N-acetylmuramoyl-(N-acetylglucosamine)-L-alanyl-D-glutaminyl-L-lysyl-D-alanyl-D-alanine | cytosol | 6.3.1.2 | - | -
CTP:Sedoheptulose 7-phosphate 1-phosphotransferase | CTP + Sedoheptulose7-phosphate -> CDP + Sedoheptulose 1,7-bisphosphate | cytosol | 2.7.1.11 | - | -
CTP:N-acylneuraminate cytidylyltransferase | CTP + N-Acylneuraminate -> PPi + CMP-N-acylneuraminate | cytosol | 2.7.7.43 | - | -
CDP-diacylglycerol synthetase (n-C12:0) | CTP + 1,2-didodecanoyl-sn-glycerol 3-phosphate <-> PPi + CDP-1,2-didodecanoylglycerol | cytosol | 2.7.7.41 | - | -
Phosphatidylglycerol synthase (n-C12:0) | Glycerol-3-phosphate + CDP-1,2-didodecanoylglycerol <-> CMP + Phosphatidylglycerophosphate didodecanoyl | cytosol | 2.7.8.5 | - | -
phosphatidylglycerol phosphate phosphatase (n-C14:0) | H2O + Phosphatidylglycerophosphate didodecanoyl -> Phosphate + H+ + Phosphatidylglycerol didodecanoyl | cytosol | 3.1.3.27 | - | -
CDP-diacylglycerol synthetase (n-C14:0) | CTP + 1,2-ditetradecanoyl-sn-glycerol 3-phosphate <-> PPi + CDP-1,2-ditetradecanoylglycerol | cytosol | 2.7.7.41 | - | -
Phosphatidylglycerol synthase (n-C14:0) | Glycerol-3-phosphate + CDP-1,2-ditetradecanoylglycerol <-> CMP + Phosphatidylglycerophosphate ditetradecanoyl | cytosol | 2.7.8.5 | - | -
phosphatidylglycerol phosphate phosphatase (n-C14:0) | H2O + Phosphatidylglycerophosphate ditetradecanoyl -> Phosphate + H+ + Phosphatidylglycerol ditetradecanoyl | cytosol | 3.1.3.27 | - | -
CDP-diacylglycerol synthetase (n-C14:1) | CTP + 1,2-ditetradec-7-enoyl-sn-glycerol 3-phosphate <-> PPi + CDP-1,2-ditetradec-7-enoylglycerol | cytosol | 2.7.7.41 | - | -
Phosphatidylglycerol synthase (n-C14:1) | Glycerol-3-phosphate + CDP-1,2-ditetradec-7-enoylglycerol <-> CMP + Phosphatidylglycerophosphate ditetradec-7-enoyl | cytosol | 2.7.8.5 | - | -
phosphatidylglycerol phosphate phosphatase (n-C14:1) | H2O + Phosphatidylglycerophosphate ditetradec-7-enoyl -> Phosphate + H+ + Phosphatidylglycerol ditetradec-7-enoyl | cytosol | 3.1.3.27 | - | -
CDP-diacylglycerol synthetase (n-C16:0) | CTP + 1,2-dihexadecanoyl-sn-glycerol 3-phosphate <-> PPi + CDP-1,2-dihexadecanoylglycerol | cytosol | 2.7.7.41 | - | -
Phosphatidylglycerol synthase (n-C16:0) | Glycerol-3-phosphate + CDP-1,2-dihexadecanoylglycerol -> CMP + Phosphatidylglycerophosphate dihexadecanoyl | cytosol | 2.7.8.5 | - | -
phosphatidylglycerol phosphate phosphatase (n-C16:0) | H2O + Phosphatidylglycerophosphate dihexadecanoyl -> Phosphate + H+ + Phosphatidylglycerol dihexadecanoyl | cytosol | 3.1.3.27 | - | -
CDP-diacylglycerol synthetase (n-C16:1) | CTP + 1,2-dihexadec-9-enoyl-sn-glycerol 3-phosphate <-> PPi + CDP-1,2-dihexadec-9-enoylglycerol | cytosol | 2.7.7.41 | - | -
Phosphatidylglycerol synthase (n-C16:1) | Glycerol-3-phosphate + CDP-1,2-dihexadec-9-enoylglycerol <-> CMP + Phosphatidylglycerophosphate dihexadec-9-enoyl | cytosol | 2.7.8.5 | - | -
phosphatidylglycerol phosphate phosphatase (n-C16:1) | H2O + Phosphatidylglycerophosphate dihexadec-9-enoyl -> Phosphate + H+ + Phosphatidylglycerol dihexadec-9-enoyl | cytosol | 3.1.3.27 | - | -
CDP-diacylglycerol synthetase (n-C18:1) | CTP + 1,2-dioctadec-11-enoyl-sn-glycerol 3-phosphate <-> PPi + CDP-1,2-dioctadec-11-enoylglycerol | cytosol | 2.7.7.41 | - | -
Phosphatidylglycerol synthase (n-C18:1) | Glycerol-3-phosphate + CDP-1,2-dioctadec-11-enoylglycerol <-> CMP + Phosphatidylglycerophosphate dioctadec-11-enoyl | cytosol | 2.7.8.5 | - | -
phosphatidylglycerol phosphate phosphatase (n-C18:1) | H2O + Phosphatidylglycerophosphate dioctadec-11-enoyl -> Phosphate + H+ + Phosphatidylglycerol dioctadec-11-enoyl | cytosol | 3.1.3.27 | - | -
ribonucleoside-triphosphate reductase (CTP) (flavodoxin) | CTP + flavodoxin (reduced) <-> H2O + dCTP + flavodoxin (oxidized) | cytosol | - | - | -
flavodoxin reductase (NADPH) | NADPH + H+ + flavodoxin (oxidized) <-> NADP + flavodoxin (reduced) | cytosol | 1.18.1.2 | - | -
ribonucleoside-triphosphate reductase (ATP) (flavodoxin) | ATP + flavodoxin (reduced) <-> H2O + dATP + flavodoxin (oxidized) | cytosol | - | - | -
rxn90003 | H+ + dATP + 3-Phosphoglycerate <-> dADP + 1,3-Bisphospho-D-glycerate | cytosol | 2.7.2.3 | - | -